Transport in an organism or community that the file does not name (part 82 of 111)
Subsystem of modelKMX_COL (edkerk/pcSecYeastSpecies), a genome-scale metabolic model of an organism or community that the file does not name. It holds 21465 reactions and 269 genes.
The model file names no subsystems; reactions are grouped by the subsystem or pathway that their identifiers have in BiGG, VMH, KEGG or MetaCyc, so a group may be only a fragment of its pathway.

14747. Importing KLMA_40619 into n (KLMA_40619_importing_n)
   KLMA 40619 peptide [cytoplasm] => KLMA 40619 peptide [nucleus]

14748. export KLMA_40619 subunit from n (KLMA_40619_subunit_export_n)
   KLMA 40619 subunit [nucleus] => KLMA 40619 subunit [cytoplasm]

14749. Importing KLMA_50045 into n (KLMA_50045_importing_n)
   KLMA 50045 peptide [cytoplasm] => KLMA 50045 peptide [nucleus]

14750. export KLMA_50045 subunit from n (KLMA_50045_subunit_export_n)
   KLMA 50045 subunit [nucleus] => KLMA 50045 subunit [cytoplasm]

14751. Importing KLMA_50057 into n (KLMA_50057_importing_n)
   KLMA 50057 peptide [cytoplasm] => KLMA 50057 peptide [nucleus]

14752. export KLMA_50057 subunit from n (KLMA_50057_subunit_export_n)
   KLMA 50057 subunit [nucleus] => KLMA 50057 subunit [cytoplasm]

14753. Importing KLMA_50085 into n (KLMA_50085_importing_n)
   KLMA 50085 peptide [cytoplasm] => KLMA 50085 peptide [nucleus]

14754. export KLMA_50085 subunit from n (KLMA_50085_subunit_export_n)
   KLMA 50085 subunit [nucleus] => KLMA 50085 subunit [cytoplasm]

14755. Importing KLMA_50119 into n (KLMA_50119_importing_n)
   KLMA 50119 peptide [cytoplasm] => KLMA 50119 peptide [nucleus]

14756. export KLMA_50119 subunit from n (KLMA_50119_subunit_export_n)
   KLMA 50119 subunit [nucleus] => KLMA 50119 subunit [cytoplasm]

14757. Importing KLMA_50186 into n (KLMA_50186_importing_n)
   KLMA 50186 peptide [cytoplasm] => KLMA 50186 peptide [nucleus]

14758. export KLMA_50186 subunit from n (KLMA_50186_subunit_export_n)
   KLMA 50186 subunit [nucleus] => KLMA 50186 subunit [cytoplasm]

14759. KLMA_50194 Signal peptidase (KLMA_50194_co_translation_TC_sec_SPC_complex)
   H2O [cytoplasm] + KLMA 50194 translocate 3 [cytoplasm] => KLMA_50194 [endoplasmic reticulum] + KLMA_50194_sp [endoplasmic reticulum]

14760. KLMA_50194_ERNG_NG_OSTC_complex ER N-glycosylation (KLMA_50194_ERNG_NG_sec_OSTC_complex)
   Glucose(3)Mannose(9)GlucoseNAc(2)-PP-dolichol [endoplasmic reticulum] + KLMA_50194 [endoplasmic reticulum] => dolichyl phosphate[endoplasmic reticulum] + KLMA_50194_G3M9 [endoplasmic reticulum]

14761. KLMA_50194_ERNG_FLI_NG_Cwh41p_complex ER Glycan trimming I (KLMA_50194_ERNG_FLI_NG_sec_Cwh41p_complex)
   H2O[endoplasmic reticulum] + KLMA_50194_G3M9 [endoplasmic reticulum] => D-glucose[endoplasmic reticulum] + KLMA_50194_G2M9 [endoplasmic reticulum]

14762. KLMA_50194_ERNG_FLII_NG_Rot2p_complex ER Glycan trimming II (KLMA_50194_ERNG_FLII_NG_sec_Rot2p_complex)
   H2O[endoplasmic reticulum] + KLMA_50194_G2M9 [endoplasmic reticulum] => D-glucose[endoplasmic reticulum] + KLMA_50194_G1M9 [endoplasmic reticulum]

14763. KLMA_50194_ERNG_FLIII_NG_Rot2p_complex ER Glycan trimming III (KLMA_50194_ERNG_FLIII_NG_sec_Rot2p_complex)
   H2O[endoplasmic reticulum] + KLMA_50194_G1M9 [endoplasmic reticulum] => D-glucose[endoplasmic reticulum] + KLMA_50194_M9 [endoplasmic reticulum]

14764. KLMA_50194_ERNG_FLIV_NG_Mns1p_complex ER demanosylation I (KLMA_50194_ERNG_FLIV_NG_sec_Mns1p_complex)
   H2O[endoplasmic reticulum] + KLMA_50194_M9 [endoplasmic reticulum] => D-mannose [endoplasmic reticulum] + KLMA_50194_M8 [endoplasmic reticulum]

14765. KLMA_50194_M8_COPII_TransM_ERGL1B_sec_Sec12p_Sar1p_Sec23p_Sec24p_Bet1p_Bos1p_complex Pre budding complex forming for soluble proteins (KLMA_50194_COPII_TransM_ERGL1B_sec_Sec12p_Sar1p_Sec23p_Sec24p_Bet1p_Bos1p_complex)
   H2O[endoplasmic reticulum] + GTP [endoplasmic reticulum] + KLMA_50194_M8 [endoplasmic reticulum] => H+[endoplasmic reticulum] + GDP [endoplasmic reticulum] + phosphate [endoplasmic reticulum] + KLMA_50194_M8_COP_coated [endoplasmic reticulum]

14766. KLMA_50194_M8_COPII_common_ERGLA_Sec12p_Sar1p_Sec23p_Sec24p_Erv29p COPII formation (KLMA_50194_COPII_ERGL_sec_Sec13p_Sec31p_Sec16p_Sed4p_Sec5p_Sec17p_complex)
   KLMA_50194_M8_COP_coated [endoplasmic reticulum] => KLMA 50194 M8 COP coated [cytoplasm]

14767. KLMA_50194_M8_COPII_common_ERGLA_Ypt1p_Uso1p_bug1p_Bet3p_Bet5p_Trs20p_Trs23p_Trs31p_Trs33p COPII fusion (KLMA_50194_COPII_ERGL_sec_Ypt1p_Uso1p_bug1p_Bet3p_Bet5p_Trs20p_Trs23p_Trs31p_Trs33p_complex)
   H2O [cytoplasm] + GTP [cytoplasm] + KLMA 50194 M8 COP coated [cytoplasm] => H+ [cytoplasm] + phosphate [cytoplasm] + GDP [cytoplasm] + KLMA 50194 M8[Golgi] [Golgi]

14768. KLMA 50194 M9 ERAD misfold sec Kar2p complex (KLMA_50194_misfold_ERAD_sec_Kar2p_complex)
   4 H2O[endoplasmic reticulum] + 4 ATP [endoplasmic reticulum] + KLMA_50194_M9 [endoplasmic reticulum] => 4 H+[endoplasmic reticulum] + 4 phosphate [endoplasmic reticulum] + 4 ADP [endoplasmic reticulum] + KLMA_50194_M9_misf [endoplasmic reticulum]

14769. KLMA_50194_export sp to cytosol (KLMA_50194_export_sp_to_c)
   KLMA_50194_sp [endoplasmic reticulum] => KLMA 50194 sp [cytoplasm]

14770. KLMA_50194_M9_Survaliancecplx formation of misfoled protein_Yos9p_Hrd1p_Hrd3p (KLMA_50194_ERADL_sec_Sbh1p_Sss1p_Ssh1p_Cdc48p_Ubx2p_Ufd1p_Npl4p_complex)
   8 Ubiquitin for Transfer [cytoplasm] + KLMA_50194_M9_misf_G5 [endoplasmic reticulum] => 8 Ubiquitin [cytoplasm] + KLMA 50194 M9 misf G6 [cytoplasm]

14771. KLMA 50194 M9 ERAD sec Dsk2p Rad23p Png1p Uba1p complex (KLMA_50194_ERAD7A_sec_Dsk2p_Rad23p_Png1p_Uba1p_complex)
   KLMA 50194 M9 misf G6 [cytoplasm] => 2 N-acetyl-alpha-D-glucosamine 1-phosphate [cytoplasm] + 7 D-mannose [endoplasmic reticulum] + KLMA 50194 misfolding [cytoplasm]

14772. KLMA 50194 M8 GNG G4 mature transportFromGolgiToOthercompartment (KLMA_50194_transportFromGolgiToOthercompartment)
   KLMA 50194 M8 GNG G4 mature[Golgi] [Golgi] => KLMA 50194 folding [cytoplasm]

14773. Importing KLMA_50208 into n (KLMA_50208_importing_n)
   KLMA 50208 peptide [cytoplasm] => KLMA 50208 peptide [nucleus]

14774. export KLMA_50208 subunit from n (KLMA_50208_subunit_export_n)
   KLMA 50208 subunit [nucleus] => KLMA 50208 subunit [cytoplasm]

14775. Importing KLMA_50291 into n (KLMA_50291_importing_n)
   KLMA 50291 peptide [cytoplasm] => KLMA 50291 peptide [nucleus]

14776. export KLMA_50291 subunit from n (KLMA_50291_subunit_export_n)
   KLMA 50291 subunit [nucleus] => KLMA 50291 subunit [cytoplasm]

14777. Importing KLMA_50311 into n (KLMA_50311_importing_n)
   KLMA 50311 peptide [cytoplasm] => KLMA 50311 peptide [nucleus]

14778. export KLMA_50311 subunit from n (KLMA_50311_subunit_export_n)
   KLMA 50311 subunit [nucleus] => KLMA 50311 subunit [cytoplasm]

14779. Importing KLMA_50356 into n (KLMA_50356_importing_n)
   KLMA 50356 peptide [cytoplasm] => KLMA 50356 peptide [nucleus]

14780. export KLMA_50356 subunit from n (KLMA_50356_subunit_export_n)
   KLMA 50356 subunit [nucleus] => KLMA 50356 subunit [cytoplasm]

14781. Importing KLMA_50378 into n (KLMA_50378_importing_n)
   KLMA 50378 peptide [cytoplasm] => KLMA 50378 peptide [nucleus]

14782. export KLMA_50378 subunit from n (KLMA_50378_subunit_export_n)
   KLMA 50378 subunit [nucleus] => KLMA 50378 subunit [cytoplasm]

14783. Importing KLMA_50385 into n (KLMA_50385_importing_n)
   KLMA 50385 peptide [cytoplasm] => KLMA 50385 peptide [nucleus]

14784. export KLMA_50385 subunit from n (KLMA_50385_subunit_export_n)
   KLMA 50385 subunit [nucleus] => KLMA 50385 subunit [cytoplasm]

14785. Importing KLMA_50424 into n (KLMA_50424_importing_n)
   KLMA 50424 peptide [cytoplasm] => KLMA 50424 peptide [nucleus]

14786. export KLMA_50424 subunit from n (KLMA_50424_subunit_export_n)
   KLMA 50424 subunit [nucleus] => KLMA 50424 subunit [cytoplasm]

14787. Importing KLMA_50430 into n (KLMA_50430_importing_n)
   KLMA 50430 peptide [cytoplasm] => KLMA 50430 peptide [nucleus]

14788. export KLMA_50430 subunit from n (KLMA_50430_subunit_export_n)
   KLMA 50430 subunit [nucleus] => KLMA 50430 subunit [cytoplasm]

14789. Importing KLMA_50445 into n (KLMA_50445_importing_n)
   KLMA 50445 peptide [cytoplasm] => KLMA 50445 peptide [nucleus]

14790. export KLMA_50445 subunit from n (KLMA_50445_subunit_export_n)
   KLMA 50445 subunit [nucleus] => KLMA 50445 subunit [cytoplasm]

14791. Importing KLMA_50487 into n (KLMA_50487_importing_n)
   KLMA 50487 peptide [cytoplasm] => KLMA 50487 peptide [nucleus]

14792. export KLMA_50487 subunit from n (KLMA_50487_subunit_export_n)
   KLMA 50487 subunit [nucleus] => KLMA 50487 subunit [cytoplasm]

14793. Importing KLMA_50559 into n (KLMA_50559_importing_n)
   KLMA 50559 peptide [cytoplasm] => KLMA 50559 peptide [nucleus]

14794. export KLMA_50559 subunit from n (KLMA_50559_subunit_export_n)
   KLMA 50559 subunit [nucleus] => KLMA 50559 subunit [cytoplasm]

14795. Importing KLMA_60062 into n (KLMA_60062_importing_n)
   KLMA 60062 peptide [cytoplasm] => KLMA 60062 peptide [nucleus]

14796. export KLMA_60062 subunit from n (KLMA_60062_subunit_export_n)
   KLMA 60062 subunit [nucleus] => KLMA 60062 subunit [cytoplasm]

14797. Importing KLMA_60122 into n (KLMA_60122_importing_n)
   KLMA 60122 peptide [cytoplasm] => KLMA 60122 peptide [nucleus]

14798. export KLMA_60122 subunit from n (KLMA_60122_subunit_export_n)
   KLMA 60122 subunit [nucleus] => KLMA 60122 subunit [cytoplasm]

14799. Importing KLMA_60136 into n (KLMA_60136_importing_n)
   KLMA 60136 peptide [cytoplasm] => KLMA 60136 peptide [nucleus]

14800. export KLMA_60136 subunit from n (KLMA_60136_subunit_export_n)
   KLMA 60136 subunit [nucleus] => KLMA 60136 subunit [cytoplasm]

14801. Importing KLMA_60153 into n (KLMA_60153_importing_n)
   KLMA 60153 peptide [cytoplasm] => KLMA 60153 peptide [nucleus]

14802. export KLMA_60153 subunit from n (KLMA_60153_subunit_export_n)
   KLMA 60153 subunit [nucleus] => KLMA 60153 subunit [cytoplasm]

14803. Importing KLMA_60172 into n (KLMA_60172_importing_n)
   KLMA 60172 peptide [cytoplasm] => KLMA 60172 peptide [nucleus]

14804. export KLMA_60172 subunit from n (KLMA_60172_subunit_export_n)
   KLMA 60172 subunit [nucleus] => KLMA 60172 subunit [cytoplasm]

14805. Importing KLMA_60179 into n (KLMA_60179_importing_n)
   KLMA 60179 peptide [cytoplasm] => KLMA 60179 peptide [nucleus]

14806. export KLMA_60179 subunit from n (KLMA_60179_subunit_export_n)
   KLMA 60179 subunit [nucleus] => KLMA 60179 subunit [cytoplasm]

14807. Importing KLMA_60197 into n (KLMA_60197_importing_n)
   KLMA 60197 peptide [cytoplasm] => KLMA 60197 peptide [nucleus]

14808. export KLMA_60197 subunit from n (KLMA_60197_subunit_export_n)
   KLMA 60197 subunit [nucleus] => KLMA 60197 subunit [cytoplasm]

14809. Importing KLMA_60232 into n (KLMA_60232_importing_n)
   KLMA 60232 peptide [cytoplasm] => KLMA 60232 peptide [nucleus]

14810. export KLMA_60232 subunit from n (KLMA_60232_subunit_export_n)
   KLMA 60232 subunit [nucleus] => KLMA 60232 subunit [cytoplasm]

14811. Importing KLMA_60277 into n (KLMA_60277_importing_n)
   KLMA 60277 peptide [cytoplasm] => KLMA 60277 peptide [nucleus]

14812. export KLMA_60277 subunit from n (KLMA_60277_subunit_export_n)
   KLMA 60277 subunit [nucleus] => KLMA 60277 subunit [cytoplasm]

14813. Importing KLMA_60396 into n (KLMA_60396_importing_n)
   KLMA 60396 peptide [cytoplasm] => KLMA 60396 peptide [nucleus]

14814. export KLMA_60396 subunit from n (KLMA_60396_subunit_export_n)
   KLMA 60396 subunit [nucleus] => KLMA 60396 subunit [cytoplasm]

14815. Importing KLMA_70039 into n (KLMA_70039_importing_n)
   KLMA 70039 peptide [cytoplasm] => KLMA 70039 peptide [nucleus]

14816. export KLMA_70039 subunit from n (KLMA_70039_subunit_export_n)
   KLMA 70039 subunit [nucleus] => KLMA 70039 subunit [cytoplasm]

14817. Importing KLMA_70047 into n (KLMA_70047_importing_n)
   KLMA 70047 peptide [cytoplasm] => KLMA 70047 peptide [nucleus]

14818. export KLMA_70047 subunit from n (KLMA_70047_subunit_export_n)
   KLMA 70047 subunit [nucleus] => KLMA 70047 subunit [cytoplasm]

14819. KLMA_70068 Signal peptidase (KLMA_70068_co_translation_TC_sec_SPC_complex)
   H2O [cytoplasm] + KLMA 70068 translocate 3 [cytoplasm] => KLMA_70068 [endoplasmic reticulum] + KLMA_70068_sp [endoplasmic reticulum]

14820. KLMA 70068 ERAD misfold sec Kar2p complex (KLMA_70068_misfold_ERAD_sec_Kar2p_complex)
   2 H2O[endoplasmic reticulum] + 2 ATP [endoplasmic reticulum] + KLMA_70068 [endoplasmic reticulum] => 2 H+[endoplasmic reticulum] + 2 phosphate [endoplasmic reticulum] + 2 ADP [endoplasmic reticulum] + KLMA_70068_misf [endoplasmic reticulum]

14821. KLMA_70068_s_COPII_normal_ERGL1A_sec_Sec12p_Sar1p_Sec23p_Sec24p_Erv29p_Bet1p_Bos1p_complex Pre budding complex forming for soluble proteins (KLMA_70068_COPII_normal_ERGL1A_sec_Sec12p_Sar1p_Sec23p_Sec24p_Erv29p_Bet1p_Bos1p_complex)
   H2O[endoplasmic reticulum] + GTP [endoplasmic reticulum] + KLMA_70068 [endoplasmic reticulum] => H+[endoplasmic reticulum] + GDP [endoplasmic reticulum] + phosphate [endoplasmic reticulum] + KLMA_70068_COP_coated [endoplasmic reticulum]

14822. KLMA_70068_COPII_common_ERGLA_Sec12p_Sar1p_Sec23p_Sec24p_Erv29p COPII formation (KLMA_70068_COPII_ERGL_sec_Sec13p_Sec31p_Sec16p_Sed4p_Sec5p_Sec17p_complex)
   KLMA_70068_COP_coated [endoplasmic reticulum] => KLMA 70068 COP coated [cytoplasm]

14823. KLMA_70068_COPII_common_ERGLA_Ypt1p_Uso1p_bug1p_Bet3p_Bet5p_Trs20p_Trs23p_Trs31p_Trs33p COPII fusion (KLMA_70068_COPII_ERGL_sec_Ypt1p_Uso1p_bug1p_Bet3p_Bet5p_Trs20p_Trs23p_Trs31p_Trs33p_complex)
   H2O [cytoplasm] + GTP [cytoplasm] + KLMA 70068 COP coated [cytoplasm] => H+ [cytoplasm] + phosphate [cytoplasm] + GDP [cytoplasm] + KLMA_70068[Golgi] [Golgi]

14824. KLMA_70068_export sp to cytosol (KLMA_70068_export_sp_to_c)
   KLMA_70068_sp [endoplasmic reticulum] => KLMA 70068 sp [cytoplasm]

14825. KLMA_70068_Survaliancecplx formation of misfoled protein_Yos9p_Hrd1p_Hrd3p (KLMA_70068_ERADL_sec_Sbh1p_Sss1p_Ssh1p_Cdc48p_Ubx2p_Ufd1p_Npl4p_complex)
   8 Ubiquitin for Transfer [cytoplasm] + KLMA_70068_misf_G5 [endoplasmic reticulum] => 8 Ubiquitin [cytoplasm] + KLMA 70068 misf G6 [cytoplasm]

14826. KLMA 70068 mature transportFromGolgiToOthercompartment (KLMA_70068_transportFromGolgiToOthercompartment)
   KLMA 70068 mature[Golgi] [Golgi] => KLMA 70068 folding [cytoplasm]

14827. Importing KLMA_70197 into n (KLMA_70197_importing_n)
   KLMA 70197 peptide [cytoplasm] => KLMA 70197 peptide [nucleus]

14828. export KLMA_70197 subunit from n (KLMA_70197_subunit_export_n)
   KLMA 70197 subunit [nucleus] => KLMA 70197 subunit [cytoplasm]

14829. Importing KLMA_70235 into n (KLMA_70235_importing_n)
   KLMA 70235 peptide [cytoplasm] => KLMA 70235 peptide [nucleus]

14830. export KLMA_70235 subunit from n (KLMA_70235_subunit_export_n)
   KLMA 70235 subunit [nucleus] => KLMA 70235 subunit [cytoplasm]

14831. Importing KLMA_70238 into n (KLMA_70238_importing_n)
   KLMA 70238 peptide [cytoplasm] => KLMA 70238 peptide [nucleus]

14832. export KLMA_70238 subunit from n (KLMA_70238_subunit_export_n)
   KLMA 70238 subunit [nucleus] => KLMA 70238 subunit [cytoplasm]

14833. Importing KLMA_70282 into n (KLMA_70282_importing_n)
   KLMA 70282 peptide [cytoplasm] => KLMA 70282 peptide [nucleus]

14834. export KLMA_70282 subunit from n (KLMA_70282_subunit_export_n)
   KLMA 70282 subunit [nucleus] => KLMA 70282 subunit [cytoplasm]

14835. Importing KLMA_70284 into n (KLMA_70284_importing_n)
   KLMA 70284 peptide [cytoplasm] => KLMA 70284 peptide [nucleus]

14836. export KLMA_70284 subunit from n (KLMA_70284_subunit_export_n)
   KLMA 70284 subunit [nucleus] => KLMA 70284 subunit [cytoplasm]

14837. Importing KLMA_70290 into n (KLMA_70290_importing_n)
   KLMA 70290 peptide [cytoplasm] => KLMA 70290 peptide [nucleus]

14838. export KLMA_70290 subunit from n (KLMA_70290_subunit_export_n)
   KLMA 70290 subunit [nucleus] => KLMA 70290 subunit [cytoplasm]

14839. Importing KLMA_70362 into n (KLMA_70362_importing_n)
   KLMA 70362 peptide [cytoplasm] => KLMA 70362 peptide [nucleus]

14840. export KLMA_70362 subunit from n (KLMA_70362_subunit_export_n)
   KLMA 70362 subunit [nucleus] => KLMA 70362 subunit [cytoplasm]

14841. Importing KLMA_70380 into n (KLMA_70380_importing_n)
   KLMA 70380 peptide [cytoplasm] => KLMA 70380 peptide [nucleus]

14842. export KLMA_70380 subunit from n (KLMA_70380_subunit_export_n)
   KLMA 70380 subunit [nucleus] => KLMA 70380 subunit [cytoplasm]

14843. Importing KLMA_70414 into n (KLMA_70414_importing_n)
   KLMA 70414 peptide [cytoplasm] => KLMA 70414 peptide [nucleus]

14844. export KLMA_70414 subunit from n (KLMA_70414_subunit_export_n)
   KLMA 70414 subunit [nucleus] => KLMA 70414 subunit [cytoplasm]

14845. Importing KLMA_70415 into n (KLMA_70415_importing_n)
   KLMA 70415 peptide [cytoplasm] => KLMA 70415 peptide [nucleus]

14846. export KLMA_70415 subunit from n (KLMA_70415_subunit_export_n)
   KLMA 70415 subunit [nucleus] => KLMA 70415 subunit [cytoplasm]

14847. Importing KLMA_70417 into n (KLMA_70417_importing_n)
   KLMA 70417 peptide [cytoplasm] => KLMA 70417 peptide [nucleus]

14848. export KLMA_70417 subunit from n (KLMA_70417_subunit_export_n)
   KLMA 70417 subunit [nucleus] => KLMA 70417 subunit [cytoplasm]

14849. Importing KLMA_70445 into n (KLMA_70445_importing_n)
   KLMA 70445 peptide [cytoplasm] => KLMA 70445 peptide [nucleus]

14850. export KLMA_70445 subunit from n (KLMA_70445_subunit_export_n)
   KLMA 70445 subunit [nucleus] => KLMA 70445 subunit [cytoplasm]

14851. Importing KLMA_70449 into n (KLMA_70449_importing_n)
   KLMA 70449 peptide [cytoplasm] => KLMA 70449 peptide [nucleus]

14852. export KLMA_70449 subunit from n (KLMA_70449_subunit_export_n)
   KLMA 70449 subunit [nucleus] => KLMA 70449 subunit [cytoplasm]

14853. Importing KLMA_80023 into n (KLMA_80023_importing_n)
   KLMA 80023 peptide [cytoplasm] => KLMA 80023 peptide [nucleus]

14854. export KLMA_80023 subunit from n (KLMA_80023_subunit_export_n)
   KLMA 80023 subunit [nucleus] => KLMA 80023 subunit [cytoplasm]

14855. Importing KLMA_80030 into n (KLMA_80030_importing_n)
   KLMA 80030 peptide [cytoplasm] => KLMA 80030 peptide [nucleus]

14856. export KLMA_80030 subunit from n (KLMA_80030_subunit_export_n)
   KLMA 80030 subunit [nucleus] => KLMA 80030 subunit [cytoplasm]

14857. Importing KLMA_80126 into n (KLMA_80126_importing_n)
   KLMA 80126 peptide [cytoplasm] => KLMA 80126 peptide [nucleus]

14858. export KLMA_80126 subunit from n (KLMA_80126_subunit_export_n)
   KLMA 80126 subunit [nucleus] => KLMA 80126 subunit [cytoplasm]

14859. Importing KLMA_80170 into n (KLMA_80170_importing_n)
   KLMA 80170 peptide [cytoplasm] => KLMA 80170 peptide [nucleus]

14860. export KLMA_80170 subunit from n (KLMA_80170_subunit_export_n)
   KLMA 80170 subunit [nucleus] => KLMA 80170 subunit [cytoplasm]

14861. Importing KLMA_80194 into n (KLMA_80194_importing_n)
   KLMA 80194 peptide [cytoplasm] => KLMA 80194 peptide [nucleus]

14862. export KLMA_80194 subunit from n (KLMA_80194_subunit_export_n)
   KLMA 80194 subunit [nucleus] => KLMA 80194 subunit [cytoplasm]

14863. Importing KLMA_80272 into n (KLMA_80272_importing_n)
   KLMA 80272 peptide [cytoplasm] => KLMA 80272 peptide [nucleus]

14864. export KLMA_80272 subunit from n (KLMA_80272_subunit_export_n)
   KLMA 80272 subunit [nucleus] => KLMA 80272 subunit [cytoplasm]

14865. Importing KLMA_80399 into n (KLMA_80399_importing_n)
   KLMA 80399 peptide [cytoplasm] => KLMA 80399 peptide [nucleus]

14866. export KLMA_80399 subunit from n (KLMA_80399_subunit_export_n)
   KLMA 80399 subunit [nucleus] => KLMA 80399 subunit [cytoplasm]

14867. Importing KLMA_80402 into n (KLMA_80402_importing_n)
   KLMA 80402 peptide [cytoplasm] => KLMA 80402 peptide [nucleus]

14868. export KLMA_80402 subunit from n (KLMA_80402_subunit_export_n)
   KLMA 80402 subunit [nucleus] => KLMA 80402 subunit [cytoplasm]

14869. dummyER Signal peptidase (dummyER_co_translation_TC_sec_SPC_complex)
   H2O [cytoplasm] + dummyER translocate 3 [cytoplasm] => dummyER [endoplasmic reticulum] + dummyER_sp [endoplasmic reticulum]

14870. dummyER_export sp to cytosol (dummyER_export_sp_to_c)
   dummyER_sp [endoplasmic reticulum] => dummyER_sp [cytoplasm]

14871. dummyER_DSB_GPI_G6_OG_M1_M9_Survaliancecplx formation of misfoled protein_Yos9p_Hrd1p_Hrd3p (dummyER_ERADL_sec_Sbh1p_Sss1p_Ssh1p_Cdc48p_Ubx2p_Ufd1p_Npl4p_complex)
   8 Ubiquitin for Transfer [cytoplasm] + dummyER_DSB_GPI_G6_OG_M1_M9_misf_G5 [endoplasmic reticulum] => 8 Ubiquitin [cytoplasm] + dummyER DSB GPI G6 OG M1 M9 misf G6 [cytoplasm]

14872. dummyER DSB GPI G6 OG M1 M9 ERAD sec Dsk2p Rad23p Png1p Uba1p complex (dummyER_ERAD7A_sec_Dsk2p_Rad23p_Png1p_Uba1p_complex)
   dummyER DSB GPI G6 OG M1 M9 misf G6 [cytoplasm] => 0.664453 N-acetyl-alpha-D-glucosamine 1-phosphate [cytoplasm] + 2.4982 D-mannose [endoplasmic reticulum] + dummyER_misfolding [cytoplasm]

14873. dummyER DSB GPI G6 OG M1 M8 GNG G4 GOG G2 mature transportFromGolgiToOthercompartment (dummyER_transportFromGolgiToOthercompartment)
   dummyER DSB GPI G6 OG M1 M8 GNG G4 GOG G2 mature[Golgi] [Golgi] => dummyER_folding [cytoplasm]

14874. transport palmitoyl-CoA[c]to[er] (palmitoyl-CoA[c]_[e]exchange)
   palmitoyl-CoA [cytoplasm] <=> palmitoyl-CoA [endoplasmic reticulum]

14875. palmitoyl-CoA transporting into erm (r_2023)
   palmitoyl-CoA [endoplasmic reticulum] <=> palmitoyl-CoA [endoplasmic reticulum membrane]

14876. dolichyl D-mannosyl phosphate
   GDP-alpha-D-mannose [cytoplasm] + dolichyl phosphate [cytoplasm] => GDP [cytoplasm] + dolichyl D-mannosyl phosphate [endoplasmic reticulum]

14877. MPD FLippase (r_1969)
   dolichyl D-mannosyl phosphate [endoplasmic reticulum] => dolichyl D-mannosyl phosphate [cytoplasm]

14878. KLMA_10787_DSB_OG_EROG_Pmt2p_Pmt5p_Pmt1p_Pmt6p_Pmt4p_Pmt3p_complex ER O-glycosylation (KLMA_10787_OG_EROG_sec_Pmt2p_Pmt5p_Pmt1p_Pmt6p_Pmt4p_Pmt3p_complex)
   2 dolichyl D-mannosyl phosphate [endoplasmic reticulum] + KLMA_10787_DSB [endoplasmic reticulum] => 2 dolichyl phosphate[endoplasmic reticulum] + KLMA_10787_DSB_OG_M1 [endoplasmic reticulum]

14879. KLMA_40368_DSB_OG_EROG_Pmt2p_Pmt5p_Pmt1p_Pmt6p_Pmt4p_Pmt3p_complex ER O-glycosylation (KLMA_40368_OG_EROG_sec_Pmt2p_Pmt5p_Pmt1p_Pmt6p_Pmt4p_Pmt3p_complex)
   dolichyl D-mannosyl phosphate [endoplasmic reticulum] + KLMA_40368_DSB [endoplasmic reticulum] => dolichyl phosphate[endoplasmic reticulum] + KLMA_40368_DSB_OG_M1 [endoplasmic reticulum]

14880. KLMA_40368_DSB_OG_M1_ERNG_NG_OSTC_complex ER N-glycosylation (KLMA_40368_ERNG_NG_sec_OSTC_complex)
   Glucose(3)Mannose(9)GlucoseNAc(2)-PP-dolichol [endoplasmic reticulum] + KLMA_40368_DSB_OG_M1 [endoplasmic reticulum] => dolichyl phosphate[endoplasmic reticulum] + KLMA_40368_DSB_OG_M1_G3M9 [endoplasmic reticulum]

14881. KLMA_40509_DSB_OG_EROG_Pmt2p_Pmt5p_Pmt1p_Pmt6p_Pmt4p_Pmt3p_complex ER O-glycosylation (KLMA_40509_OG_EROG_sec_Pmt2p_Pmt5p_Pmt1p_Pmt6p_Pmt4p_Pmt3p_complex)
   dolichyl D-mannosyl phosphate [endoplasmic reticulum] + KLMA_40509_DSB [endoplasmic reticulum] => dolichyl phosphate[endoplasmic reticulum] + KLMA_40509_DSB_OG_M1 [endoplasmic reticulum]

14882. KLMA_40509_DSB_OG_M1_ERNG_NG_OSTC_complex ER N-glycosylation (KLMA_40509_ERNG_NG_sec_OSTC_complex)
   4 Glucose(3)Mannose(9)GlucoseNAc(2)-PP-dolichol [endoplasmic reticulum] + KLMA_40509_DSB_OG_M1 [endoplasmic reticulum] => 4 dolichyl phosphate[endoplasmic reticulum] + KLMA_40509_DSB_OG_M1_G3M9 [endoplasmic reticulum]

14883. KLMA_70367_DSB_OG_EROG_Pmt2p_Pmt5p_Pmt1p_Pmt6p_Pmt4p_Pmt3p_complex ER O-glycosylation (KLMA_70367_OG_EROG_sec_Pmt2p_Pmt5p_Pmt1p_Pmt6p_Pmt4p_Pmt3p_complex)
   dolichyl D-mannosyl phosphate [endoplasmic reticulum] + KLMA_70367_DSB [endoplasmic reticulum] => dolichyl phosphate[endoplasmic reticulum] + KLMA_70367_DSB_OG_M1 [endoplasmic reticulum]

14884. KLMA_70367_DSB_OG_M1_ERNG_NG_OSTC_complex ER N-glycosylation (KLMA_70367_ERNG_NG_sec_OSTC_complex)
   4 Glucose(3)Mannose(9)GlucoseNAc(2)-PP-dolichol [endoplasmic reticulum] + KLMA_70367_DSB_OG_M1 [endoplasmic reticulum] => 4 dolichyl phosphate[endoplasmic reticulum] + KLMA_70367_DSB_OG_M1_G3M9 [endoplasmic reticulum]

14885. KLMA_70367_DSB_OG_M1_ERNG_FLI_NG_Cwh41p_complex ER Glycan trimming I (KLMA_70367_ERNG_FLI_NG_sec_Cwh41p_complex)
   4 H2O[endoplasmic reticulum] + KLMA_70367_DSB_OG_M1_G3M9 [endoplasmic reticulum] => 4 D-glucose[endoplasmic reticulum] + KLMA_70367_DSB_OG_M1_G2M9 [endoplasmic reticulum]

14886. KLMA_70367_DSB_OG_M1_ERNG_FLII_NG_Rot2p_complex ER Glycan trimming II (KLMA_70367_ERNG_FLII_NG_sec_Rot2p_complex)
   4 H2O[endoplasmic reticulum] + KLMA_70367_DSB_OG_M1_G2M9 [endoplasmic reticulum] => 4 D-glucose[endoplasmic reticulum] + KLMA_70367_DSB_OG_M1_G1M9 [endoplasmic reticulum]

14887. KLMA_70367_DSB_OG_M1_ERNG_FLIII_NG_Rot2p_complex ER Glycan trimming III (KLMA_70367_ERNG_FLIII_NG_sec_Rot2p_complex)
   4 H2O[endoplasmic reticulum] + KLMA_70367_DSB_OG_M1_G1M9 [endoplasmic reticulum] => 4 D-glucose[endoplasmic reticulum] + KLMA_70367_DSB_OG_M1_M9 [endoplasmic reticulum]

14888. KLMA_70367_DSB_OG_M1_ERNG_FLIV_NG_Mns1p_complex ER demanosylation I (KLMA_70367_ERNG_FLIV_NG_sec_Mns1p_complex)
   4 H2O[endoplasmic reticulum] + KLMA_70367_DSB_OG_M1_M9 [endoplasmic reticulum] => 4 D-mannose [endoplasmic reticulum] + KLMA_70367_DSB_OG_M1_M8 [endoplasmic reticulum]

14889. KLMA_70367_DSB_OG_M1_M8_s_COPII_normal_ERGL1A_sec_Sec12p_Sar1p_Sec23p_Sec24p_Erv29p_Bet1p_Bos1p_complex Pre budding complex forming for soluble proteins (KLMA_70367_COPII_normal_ERGL1A_sec_Sec12p_Sar1p_Sec23p_Sec24p_Erv29p_Bet1p_Bos1p_complex)
   H2O[endoplasmic reticulum] + GTP [endoplasmic reticulum] + KLMA_70367_DSB_OG_M1_M8 [endoplasmic reticulum] => H+[endoplasmic reticulum] + GDP [endoplasmic reticulum] + phosphate [endoplasmic reticulum] + KLMA_70367_DSB_OG_M1_M8_COP_coated [endoplasmic reticulum]

14890. KLMA_70367_DSB_OG_M1_M8_COPII_common_ERGLA_Sec12p_Sar1p_Sec23p_Sec24p_Erv29p COPII formation (KLMA_70367_COPII_ERGL_sec_Sec13p_Sec31p_Sec16p_Sed4p_Sec5p_Sec17p_complex)
   KLMA_70367_DSB_OG_M1_M8_COP_coated [endoplasmic reticulum] => KLMA 70367 DSB OG M1 M8 COP coated [cytoplasm]

14891. KLMA_70367_DSB_OG_M1_M8_COPII_common_ERGLA_Ypt1p_Uso1p_bug1p_Bet3p_Bet5p_Trs20p_Trs23p_Trs31p_Trs33p COPII fusion (KLMA_70367_COPII_ERGL_sec_Ypt1p_Uso1p_bug1p_Bet3p_Bet5p_Trs20p_Trs23p_Trs31p_Trs33p_complex)
   H2O [cytoplasm] + GTP [cytoplasm] + KLMA 70367 DSB OG M1 M8 COP coated [cytoplasm] => H+ [cytoplasm] + phosphate [cytoplasm] + GDP [cytoplasm] + KLMA 70367 DSB OG M1 M8[Golgi] [Golgi]

14892. KLMA 70367 DSB OG M1 M9 ERAD misfold sec Kar2p complex (KLMA_70367_misfold_ERAD_sec_Kar2p_complex)
   11 H2O[endoplasmic reticulum] + 11 ATP [endoplasmic reticulum] + KLMA_70367_DSB_OG_M1_M9 [endoplasmic reticulum] => 11 H+[endoplasmic reticulum] + 11 phosphate [endoplasmic reticulum] + 11 ADP [endoplasmic reticulum] + KLMA_70367_DSB_OG_M1_M9_misf [endoplasmic reticulum]

14893. transport phosphatidylethanolamine[e]to[erm] (phosphatidylethanolamine[er]_[erm]exchange)
   phosphatidylethanolamine[endoplasmic reticulum] <=> phosphatidylethanolamine [endoplasmic reticulum membrane]

14894. transport malonyl-CoA[c]to[er] (malonyl-CoA[c]_[er]exchange)
   malonyl-CoA [cytoplasm] <=> malonyl-CoA [endoplasmic reticulum]

14895. transport carbon dioxide[c]to[er] (carbon dioxide[c]_[er]exchange)
   CO2 [cytoplasm] <=> CO2 [endoplasmic reticulum]

14896. transport cerotic acid[lp]to[er] (cerotic acid[lp]_[er]exchange)
   cerotic acid [lipid particle] <=> cerotic acid [endoplasmic reticulum]

14897. transport AMP[c]to[er] (AMP[c]_[er]exchange)
   AMP [cytoplasm] <=> AMP [endoplasmic reticulum]

14898. transport phytosphingosine[c]to[er] (phytosphingosine[c]_[er]exchange)
   phytosphingosine [cytoplasm] <=> phytosphingosine [endoplasmic reticulum]

14899. transport diphosphate[c]to[er] (diphosphate[c]_[er]exchange)
   diphosphate [cytoplasm] <=> diphosphate [endoplasmic reticulum]

14900. transport ATP[c]to[er] (ATP[c]_[er]exchange)
   ATP [cytoplasm] <=> ATP [endoplasmic reticulum]

14901. transport oxygen[c]to[er] (oxygen[c]_[er]exchange)
   oxygen [cytoplasm] <=> oxygen[endoplasmic reticulum]

14902. PDI reoxidation ERO1 (r_1988)
   oxygen[endoplasmic reticulum] + PDI [endoplasmic reticulum] => PDI-ox [endoplasmic reticulum] + hydrogen peroxide [endoplasmic reticulum]

14903. transport H2O[c]to[er] (H2O[c]_[er]exchange)
   H2O [cytoplasm] <=> H2O[endoplasmic reticulum]

14904. KLMA 70117 DSB ERAD misfold sec Kar2p complex (KLMA_70117_misfold_ERAD_sec_Kar2p_complex)
   5 H2O[endoplasmic reticulum] + 5 ATP [endoplasmic reticulum] + KLMA_70117_DSB [endoplasmic reticulum] => 5 H+[endoplasmic reticulum] + 5 phosphate [endoplasmic reticulum] + 5 ADP [endoplasmic reticulum] + KLMA_70117_DSB_misf [endoplasmic reticulum]

14905. KLMA_70117_DSB_COPII_TransM_ERGL1B_sec_Sec12p_Sar1p_Sec23p_Sec24p_Bet1p_Bos1p_complex Pre budding complex forming for soluble proteins (KLMA_70117_COPII_TransM_ERGL1B_sec_Sec12p_Sar1p_Sec23p_Sec24p_Bet1p_Bos1p_complex)
   H2O[endoplasmic reticulum] + GTP [endoplasmic reticulum] + KLMA_70117_DSB [endoplasmic reticulum] => H+[endoplasmic reticulum] + GDP [endoplasmic reticulum] + phosphate [endoplasmic reticulum] + KLMA_70117_DSB_COP_coated [endoplasmic reticulum]

14906. KLMA_70117_DSB_COPII_common_ERGLA_Sec12p_Sar1p_Sec23p_Sec24p_Erv29p COPII formation (KLMA_70117_COPII_ERGL_sec_Sec13p_Sec31p_Sec16p_Sed4p_Sec5p_Sec17p_complex)
   KLMA_70117_DSB_COP_coated [endoplasmic reticulum] => KLMA 70117 DSB COP coated [cytoplasm]

14907. KLMA_70117_DSB_COPII_common_ERGLA_Ypt1p_Uso1p_bug1p_Bet3p_Bet5p_Trs20p_Trs23p_Trs31p_Trs33p COPII fusion (KLMA_70117_COPII_ERGL_sec_Ypt1p_Uso1p_bug1p_Bet3p_Bet5p_Trs20p_Trs23p_Trs31p_Trs33p_complex)
   H2O [cytoplasm] + GTP [cytoplasm] + KLMA 70117 DSB COP coated [cytoplasm] => H+ [cytoplasm] + phosphate [cytoplasm] + GDP [cytoplasm] + KLMA 70117 DSB[Golgi] [Golgi]

14908. KLMA 70241 OG M1 cycle accumulation sec acc kar2p complex (KLMA_70241_cycle_accumulation_sec_acc_Kar2p_complex)
   140 H2O[endoplasmic reticulum] + 140 ATP [endoplasmic reticulum] + KLMA_70241_OG_M1_misf2 [endoplasmic reticulum] => 140 H+[endoplasmic reticulum] + 140 phosphate [endoplasmic reticulum] + 140 ADP [endoplasmic reticulum] + KLMA_70241_OG_M1_misfolding_acc [endoplasmic reticulum]

14909. KLMA 70250 cycle accumulation sec acc kar2p complex (KLMA_70250_cycle_accumulation_sec_acc_Kar2p_complex)
   80 H2O[endoplasmic reticulum] + 80 ATP [endoplasmic reticulum] + KLMA_70250_misf2 [endoplasmic reticulum] => 80 H+[endoplasmic reticulum] + 80 phosphate [endoplasmic reticulum] + 80 ADP [endoplasmic reticulum] + KLMA_70250_misfolding_acc [endoplasmic reticulum]

14910. KLMA 70279 cycle accumulation sec acc kar2p complex (KLMA_70279_cycle_accumulation_sec_acc_Kar2p_complex)
   110 H2O[endoplasmic reticulum] + 110 ATP [endoplasmic reticulum] + KLMA_70279_misf2 [endoplasmic reticulum] => 110 H+[endoplasmic reticulum] + 110 phosphate [endoplasmic reticulum] + 110 ADP [endoplasmic reticulum] + KLMA_70279_misfolding_acc [endoplasmic reticulum]

14911. KLMA 70378 OG M1 cycle accumulation sec acc kar2p complex (KLMA_70378_cycle_accumulation_sec_acc_Kar2p_complex)
   100 H2O[endoplasmic reticulum] + 100 ATP [endoplasmic reticulum] + KLMA_70378_OG_M1_misf2 [endoplasmic reticulum] => 100 H+[endoplasmic reticulum] + 100 phosphate [endoplasmic reticulum] + 100 ADP [endoplasmic reticulum] + KLMA_70378_OG_M1_misfolding_acc [endoplasmic reticulum]

14912. KLMA 80067 cycle accumulation sec acc kar2p complex (KLMA_80067_cycle_accumulation_sec_acc_Kar2p_complex)
   20 H2O[endoplasmic reticulum] + 20 ATP [endoplasmic reticulum] + KLMA_80067_misf2 [endoplasmic reticulum] => 20 H+[endoplasmic reticulum] + 20 phosphate [endoplasmic reticulum] + 20 ADP [endoplasmic reticulum] + KLMA_80067_misfolding_acc [endoplasmic reticulum]

14913. KLMA 80182 cycle accumulation sec acc kar2p complex (KLMA_80182_cycle_accumulation_sec_acc_Kar2p_complex)
   80 H2O[endoplasmic reticulum] + 80 ATP [endoplasmic reticulum] + KLMA_80182_misf2 [endoplasmic reticulum] => 80 H+[endoplasmic reticulum] + 80 phosphate [endoplasmic reticulum] + 80 ADP [endoplasmic reticulum] + KLMA_80182_misfolding_acc [endoplasmic reticulum]

14914. KLMA 80362 GPI G6 GPImisfoldII (KLMA_80362_ERAD5A)
   H2O[endoplasmic reticulum] + KLMA_80362_GPI_G6_misf_G3 [endoplasmic reticulum] => 6-O-2-O-alpha-D-mannosyl-(1-2)-{alpha-D-mannosyl-2-O-((2-aminoethyl)phosphoryl)-(1-2)-alpha-D-mannosyl-(1-6)-2-O-((2-aminoethyl)phosphoryl)-alpha-D-mannosyl-(1-4)-alpha-D-glucosaminyl}-O-inositol-P-ceramide C (C26) [endoplasmic reticulum] + KLMA_80362_GPI_G6_misf_G4 [endoplasmic reticulum]

14915. KLMA 80362 GPI G6 cycle accumulation sec acc kar2p complex (KLMA_80362_cycle_accumulation_sec_acc_Kar2p_complex)
   60 H2O[endoplasmic reticulum] + 60 ATP [endoplasmic reticulum] + KLMA_80362_GPI_G6_misf2 [endoplasmic reticulum] => 60 H+[endoplasmic reticulum] + 60 phosphate [endoplasmic reticulum] + 60 ADP [endoplasmic reticulum] + KLMA_80362_GPI_G6_misfolding_acc [endoplasmic reticulum]

14916. KLMA_10063_M9_ER demanosylation_s_ERAD3A_sec_Mns1p_complex (KLMA_10063_ERAD3A_sec_Mns1p_complex)
   2 H2O[endoplasmic reticulum] + KLMA_10063_M9_misf_G1 [endoplasmic reticulum] => 2 D-mannose [endoplasmic reticulum] + KLMA_10063_M9_misf_G2 [endoplasmic reticulum]

14917. KLMA_10063_M9_ERNG_FL_NG_Htm1p_Pdi1P complex ER demanosylation (KLMA_10063_ERAD4A_sec_Mnl1p_Pdi1p_complex)
   2 H2O[endoplasmic reticulum] + KLMA_10063_M9_misf_G2 [endoplasmic reticulum] => 2 D-mannose [endoplasmic reticulum] + KLMA_10063_M9_misf_G3 [endoplasmic reticulum]

14918. KLMA 10063 M9 cycle accumulation sec acc kar2p complex (KLMA_10063_cycle_accumulation_sec_acc_Kar2p_complex)
   80 H2O[endoplasmic reticulum] + 80 ATP [endoplasmic reticulum] + KLMA_10063_M9_misf2 [endoplasmic reticulum] => 80 H+[endoplasmic reticulum] + 80 phosphate [endoplasmic reticulum] + 80 ADP [endoplasmic reticulum] + KLMA_10063_M9_misfolding_acc [endoplasmic reticulum]

14919. KLMA 10595 cycle accumulation sec acc kar2p complex (KLMA_10595_cycle_accumulation_sec_acc_Kar2p_complex)
   60 H2O[endoplasmic reticulum] + 60 ATP [endoplasmic reticulum] + KLMA_10595_misf2 [endoplasmic reticulum] => 60 H+[endoplasmic reticulum] + 60 phosphate [endoplasmic reticulum] + 60 ADP [endoplasmic reticulum] + KLMA_10595_misfolding_acc [endoplasmic reticulum]

14920. KLMA_30116_GPI_G6_M9_ER demanosylation_s_ERAD3A_sec_Mns1p_complex (KLMA_30116_ERAD3A_sec_Mns1p_complex)
   H2O[endoplasmic reticulum] + KLMA_30116_GPI_G6_M9_misf_G1 [endoplasmic reticulum] => D-mannose [endoplasmic reticulum] + KLMA_30116_GPI_G6_M9_misf_G2 [endoplasmic reticulum]

14921. KLMA_30116_GPI_G6_M9_ERNG_FL_NG_Htm1p_Pdi1P complex ER demanosylation (KLMA_30116_ERAD4A_sec_Mnl1p_Pdi1p_complex)
   H2O[endoplasmic reticulum] + KLMA_30116_GPI_G6_M9_misf_G2 [endoplasmic reticulum] => D-mannose [endoplasmic reticulum] + KLMA_30116_GPI_G6_M9_misf_G3 [endoplasmic reticulum]

14922. KLMA 30116 GPI G6 M9 GPImisfoldII (KLMA_30116_ERAD5A)
   H2O[endoplasmic reticulum] + KLMA_30116_GPI_G6_M9_misf_G3 [endoplasmic reticulum] => 6-O-2-O-alpha-D-mannosyl-(1-2)-{alpha-D-mannosyl-2-O-((2-aminoethyl)phosphoryl)-(1-2)-alpha-D-mannosyl-(1-6)-2-O-((2-aminoethyl)phosphoryl)-alpha-D-mannosyl-(1-4)-alpha-D-glucosaminyl}-O-inositol-P-ceramide C (C26) [endoplasmic reticulum] + KLMA_30116_GPI_G6_M9_misf_G4 [endoplasmic reticulum]

14923. KLMA 30116 GPI G6 M9 cycle accumulation sec acc kar2p complex (KLMA_30116_cycle_accumulation_sec_acc_Kar2p_complex)
   50 H2O[endoplasmic reticulum] + 50 ATP [endoplasmic reticulum] + KLMA_30116_GPI_G6_M9_misf2 [endoplasmic reticulum] => 50 H+[endoplasmic reticulum] + 50 phosphate [endoplasmic reticulum] + 50 ADP [endoplasmic reticulum] + KLMA_30116_GPI_G6_M9_misfolding_acc [endoplasmic reticulum]

14924. KLMA_40522_OG_M1_M9_ER demanosylation_s_ERAD3A_sec_Mns1p_complex (KLMA_40522_ERAD3A_sec_Mns1p_complex)
   2 H2O[endoplasmic reticulum] + KLMA_40522_OG_M1_M9_misf_G1 [endoplasmic reticulum] => 2 D-mannose [endoplasmic reticulum] + KLMA_40522_OG_M1_M9_misf_G2 [endoplasmic reticulum]

14925. KLMA_40522_OG_M1_M9_ERNG_FL_NG_Htm1p_Pdi1P complex ER demanosylation (KLMA_40522_ERAD4A_sec_Mnl1p_Pdi1p_complex)
   2 H2O[endoplasmic reticulum] + KLMA_40522_OG_M1_M9_misf_G2 [endoplasmic reticulum] => 2 D-mannose [endoplasmic reticulum] + KLMA_40522_OG_M1_M9_misf_G3 [endoplasmic reticulum]

14926. KLMA 40522 OG M1 M9 cycle accumulation sec acc kar2p complex (KLMA_40522_cycle_accumulation_sec_acc_Kar2p_complex)
   240 H2O[endoplasmic reticulum] + 240 ATP [endoplasmic reticulum] + KLMA_40522_OG_M1_M9_misf2 [endoplasmic reticulum] => 240 H+[endoplasmic reticulum] + 240 phosphate [endoplasmic reticulum] + 240 ADP [endoplasmic reticulum] + KLMA_40522_OG_M1_M9_misfolding_acc [endoplasmic reticulum]

14927. KLMA_50194_M9_ER demanosylation_s_ERAD3A_sec_Mns1p_complex (KLMA_50194_ERAD3A_sec_Mns1p_complex)
   H2O[endoplasmic reticulum] + KLMA_50194_M9_misf_G1 [endoplasmic reticulum] => D-mannose [endoplasmic reticulum] + KLMA_50194_M9_misf_G2 [endoplasmic reticulum]

14928. KLMA_50194_M9_ERNG_FL_NG_Htm1p_Pdi1P complex ER demanosylation (KLMA_50194_ERAD4A_sec_Mnl1p_Pdi1p_complex)
   H2O[endoplasmic reticulum] + KLMA_50194_M9_misf_G2 [endoplasmic reticulum] => D-mannose [endoplasmic reticulum] + KLMA_50194_M9_misf_G3 [endoplasmic reticulum]

14929. KLMA 50194 M9 cycle accumulation sec acc kar2p complex (KLMA_50194_cycle_accumulation_sec_acc_Kar2p_complex)
   40 H2O[endoplasmic reticulum] + 40 ATP [endoplasmic reticulum] + KLMA_50194_M9_misf2 [endoplasmic reticulum] => 40 H+[endoplasmic reticulum] + 40 phosphate [endoplasmic reticulum] + 40 ADP [endoplasmic reticulum] + KLMA_50194_M9_misfolding_acc [endoplasmic reticulum]

14930. KLMA 70068 cycle accumulation sec acc kar2p complex (KLMA_70068_cycle_accumulation_sec_acc_Kar2p_complex)
   20 H2O[endoplasmic reticulum] + 20 ATP [endoplasmic reticulum] + KLMA_70068_misf2 [endoplasmic reticulum] => 20 H+[endoplasmic reticulum] + 20 phosphate [endoplasmic reticulum] + 20 ADP [endoplasmic reticulum] + KLMA_70068_misfolding_acc [endoplasmic reticulum]

14931. COL ERAD misfold sec Kar2p complex (COL_misfold_ERAD_sec_Kar2p_complex)
   5 H2O[endoplasmic reticulum] + 5 ATP [endoplasmic reticulum] + COL [endoplasmic reticulum] => 5 H+[endoplasmic reticulum] + 5 phosphate [endoplasmic reticulum] + 5 ADP [endoplasmic reticulum] + COL_misf [endoplasmic reticulum]